Published model iJP815: Reactions with no subsystem (part 2 of 4)
Organism: an organism that the file does not name
803 reactions and 658 genes.

192. 2,3,4,5-Tetrahydrodipicolinate:NADP+ oxidoreductase (R) (IR06714)
   NADPH + H+ + 2,3-Dihydrodipicolinate -> NADP+ + 2,3,4,5-Tetrahydrodipicolinate  (cytosol)
   Genes: PP4725

193. Succinyl-CoA:2,3,4,5-tetrahydropyridine-2-carboxylateN-succinyltransferase (IR02434)
   H2O + Succinyl-CoA + 2,3,4,5-Tetrahydrodipicolinate -> CoA + N-Succinyl-2-L-amino-6-oxoheptanedioate  (cytosol)
   Genes: PP1530

194. Pyruvate:NAD+ 2-oxidoreductase (CoA-acetylating) (IR03527)
   NAD+ + CoA + Pyruvate -> NADH + CO2 + Acetyl-CoA  (cytosol)
   Genes: PP4403 or PP4187 or PP5366 or (PP0554 and PP0339 and PP0555) or PP0338 or PP4404 or PP0553

195. Homoserine O-acetyltransferase (RR00989)
   Acetyl-CoA + L-Homoserine <-> CoA + O-Acetyl-L-homoserine  (cytosol)
   Genes: PP5097

196. O-Acetyl-L-homoserine succinate-lyase (adding cysteine) (IR01831)
   L-Cysteine + O-Acetyl-L-homoserine -> Acetate + H+ + L-Cystathionine  (cytosol)
   Genes: PP0659

197. O-Acetyl-L-homoserine acetate-lyase (adding methanethiol) (IR03622)
   Hydrogen sulfide + O-Acetyl-L-homoserine -> Acetate + H+ + L-Homocysteine  (cytosol)
   Genes: PP0659 or PP2528

198. 5-Methyltetrahydrofolate:L-homocysteine S-methyltransferase (IR00599)
   L-Homocysteine + 5-Methyltetrahydrofolate -> L-Methionine + Tetrahydrofolate  (cytosol)
   Genes: PP2375

199. Acetyl-CoA:dihydrolipoamide S-acetyltransferase (RR01487)
   Acetyl-CoA + Dihydrolipoamide <-> CoA + S-Acetyldihydrolipoamide  (cytosol)
   Genes: PP4403 or PP0338 or PP0553

200. Lauroyl-CoA:acetyl-CoA C-acyltransferase (RR09715)
   Acetyl-CoA + Lauroyl-CoA <-> CoA + 3-Oxotetradecanoyl-CoA  (cytosol)
   Genes: PP3280 or PP2137 or PP0582

201. (S)-3-Hydroxytetradecanoyl-CoA:NAD+ oxidoreductase (RR09712)
   NAD+ + (S)-3-Hydroxytetradecanoyl-CoA <-> NADH + H+ + 3-Oxotetradecanoyl-CoA  (cytosol)
   Genes: PP2136 or PP2047 or PP0302 or PP2214

202. Acetyl-CoA:acetyl-CoA C-acetyltransferase (RR03551)
   2 Acetyl-CoA <-> CoA + Acetoacetyl-CoA  (cytosol)
   Genes: PP4636 or PP2051 or PP3754 or PP2215

203. Decanoyl-CoA:acetyl-CoA C-acyltransferase (RR04088)
   Acetyl-CoA + Decanoyl-CoA <-> CoA + 3-Oxododecanoyl-CoA  (cytosol)
   Genes: PP3280 or PP2137 or PP0582

204. (S)-3-Hydroxydodecanoyl-CoA:NAD+ oxidoreductase (RR04087)
   NAD+ + (S)-3-Hydroxydodecanoyl-CoA <-> NADH + H+ + 3-Oxododecanoyl-CoA  (cytosol)
   Genes: PP2136 or PP2047 or PP0302 or PP2214

205. Octanoyl-CoA:acetyl-CoA C-acyltransferase (RR02157)
   Acetyl-CoA + Octanoyl-CoA <-> CoA + 3-Oxodecanoyl-CoA  (cytosol)
   Genes: PP3280 or PP2137 or PP0582

206. (S)-Hydroxydecanoyl-CoA:NAD+ oxidoreductase (RR04089)
   NAD+ + (S)-Hydroxydecanoyl-CoA <-> NADH + H+ + 3-Oxodecanoyl-CoA  (cytosol)
   Genes: PP2136 or PP2047 or PP0302 or PP2214

207. Citrate oxaloacetate-lyase ((pro-3S)-CH2COO- -< acetyl-CoA) (R) (IR04564)
   H2O + Acetyl-CoA + Oxaloacetate -> CoA + H+ + Citrate  (cytosol)
   Genes: PP4194

208. Citrate hydro-lyase (RR00818)
   3 H+ + Citrate <-> H2O + cis-Aconitate  (cytosol)
   Genes: PP2336 or PP2339 or PP2112

209. Isocitrate hydro-lyase (RR01071)
   3 H+ + Isocitrate <-> H2O + cis-Aconitate  (cytosol)
   Genes: PP2336 or PP2339 or PP2112

210. L-Serine + Acetyl-CoA >=< O-Acetyl-L-serine + CoA (IR00325)
   Acetyl-CoA + L-Serine -> CoA + O-Acetyl-L-serine  (cytosol)
   Genes: PP0228 or PP0840

211. O3-Acetyl-L-serine acetate-lyase (adding hydrogen sulfide) (IR02087)
   O-Acetyl-L-serine + Selenide -> Acetate + Selenocysteine  (cytosol)
   Genes: PP4571 or PP1654

212. O3-Acetyl-L-serine acetate-lyase (adding hydrogen sulfide) (IR00555)
   Hydrogen sulfide + O-Acetyl-L-serine -> Acetate + H+ + L-Cysteine  (cytosol)
   Genes: PP4571 or PP1654

213. L-Cystathionine Lysteine-lyase (deaminating) (R) (IR05024)
   L-Cysteine + 2-Oxobutanoate + NH4+ -> H2O + L-Cystathionine  (cytosol)
   Genes: PP4594

214. (R)-4'-Phosphopantothenate:L-cysteine ligase (IR02361)
   ATP + L-Cysteine + D-4'-Phosphopantothenate -> ADP + Orthophosphate + H+ + (R)-4'-Phosphopantothenoyl-L-cysteine  (cytosol)
   Genes: PP5285

215. N-[(R)-4'-Phosphopantothenoyl]-L-cysteine carboxy-lyase (IR01869)
   H+ + (R)-4'-Phosphopantothenoyl-L-cysteine -> CO2 + Pantetheine 4'-phosphate  (cytosol)
   Genes: PP5285

216. ATP:pantetheine-4'-phosphate adenylyltransferase (RR03894)
   ATP + H+ + Pantetheine 4'-phosphate <-> Pyrophosphate + Dephospho-CoA  (cytosol)
   Genes: PP5123

217. ATP:dephospho-CoA 3'-phosphotransferase (IR00094)
   ATP + Dephospho-CoA -> ADP + CoA + H+  (cytosol)
   Genes: PP0631

218. O-Succinyl-L-homoserine succinate-lyase (adding cysteine) (IR01862)
   L-Cysteine + O-Succinyl-L-homoserine -> Succinate + H+ + L-Cystathionine  (cytosol)
   Genes: PP0659

219. Succinate:CoA ligase (ADP-forming) (RR00216)
   ATP + CoA + Succinate <-> ADP + Orthophosphate + Succinyl-CoA  (cytosol)
   Genes: PP4185 and PP4186

220. Succinyl-CoA:dihydrolipoamide S-succinyltransferase (RR01488)
   Succinyl-CoA + Dihydrolipoamide <-> CoA + S-Succinyldihydrolipoamide  (cytosol)
   Genes: PP4188

221. Succinyl-CoA:3-oxoadipate CoA-transferase (IR01725)
   Succinyl-CoA + 3-Oxoadipate -> Succinate + 3-Oxoadipyl-CoA  (cytosol)
   Genes: PP3951 and PP3952

222. O-Succinyl-L-homoserine succinate-lyase (adding cysteine) (RR00645)
   H2O + O-Succinyl-L-homoserine <-> Succinate + H+ + 2-Oxobutanoate + NH4+  (cytosol)
   Genes: PP0659

223. 1-Aminocyclopropane-1-carboxylate endolyase (deaminating) (RR00643)
   H2O + 1-Aminocyclopropane-1-carboxylate <-> 2-Oxobutanoate + NH4+  (cytosol)
   Genes: PP2009

224. (S)-2-Aceto-2-hydroxybutanoate pyruvate-lyase (carboxylating) (IR04056)
   2-Oxobutanoate + 2-(alpha-Hydroxyethyl)thiamine diphosphate -> Thiamin diphosphate + (S)-2-Aceto-2-hydroxybutanoate  (cytosol)
   Genes: (PP4679 and PP4680) or PP1157 or PP3365 or PP1394

225. 2-(alpha-Hydroxyethyl)thiamine diphosphate pyruvate-lyase(carboxylating) (R) (IR04387)
   Pyruvate + Thiamin diphosphate + H+ -> CO2 + 2-(alpha-Hydroxyethyl)thiamine diphosphate  (cytosol)
   Genes: (PP4679 and PP4680) or PP1157 or PP3365 or (PP0554 and PP0339 and PP0555) or PP1394

226. 2-(alpha-Hydroxyethyl)thiamine diphosphate:lipoamide2-oxidoreductase(decarboxylating and acceptor-acetylating) (IR01870)
   Lipoamide + 2-(alpha-Hydroxyethyl)thiamine diphosphate -> Thiamin diphosphate + S-Acetyldihydrolipoamide  (cytosol)
   Genes: PP0554 and PP0339 and PP0555 Closed in the default model.

227. 2-Oxoglutarate:Thiamin diphosphate 2-oxidoreductase(decarboxylatingand acceptor-succinylating) (IR00344)
   2-Oxoglutarate + Thiamin diphosphate + H+ -> CO2 + 3-Carboxy-1-hydroxypropyl-ThPP  (cytosol)
   Genes: PP4189

228. 3-Carboxy-1-hydroxypropyl-ThPP:lipoamde2-oxidoreductase(decarboxylating and acceptor-succinylating) (IR01905)
   Lipoamide + 3-Carboxy-1-hydroxypropyl-ThPP -> Thiamin diphosphate + S-Succinyldihydrolipoamide  (cytosol)
   Genes: PP4189

229. (S)-2-Acetolactate pyruvate-lyase (carboxylating) (R) (IR08432)
   Pyruvate + 2-(alpha-Hydroxyethyl)thiamine diphosphate -> Thiamin diphosphate + (S)-2-Acetolactate  (cytosol)
   Genes: (PP4679 and PP4680) or PP1157 or PP3365 or PP1394

230. (S)-2-Acetolactate methylmutase (RR04185)
   H+ + (S)-2-Acetolactate <-> (R)-3-Hydroxy-3-methyl-2-oxobutanoate  (cytosol)
   Genes: PP4678

231. (R)-2,3-Dihydroxy-3-methylbutanoate:NADP+ oxidoreductase(isomerizing) (RR02474)
   NADP+ + (R)-2,3-Dihydroxy-3-methylbutanoate <-> NADPH + (R)-3-Hydroxy-3-methyl-2-oxobutanoate  (cytosol)
   Genes: PP4678

232. ketol-acid reductoisomerase (2-Aceto-2-hydroxybutanoate) (IR08920)
   NADPH + H+ + (S)-2-Aceto-2-hydroxybutanoate -> NADP+ + (R)-2,3-Dihydroxy-3-methylpentanoate  (cytosol)
   Genes: PP4678

233. Dihydroxy-acid dehydratase (2,3-dihydroxy-3-methylpentanoate) (IR08894)
   (R)-2,3-Dihydroxy-3-methylpentanoate -> H2O + (S)-3-Methyl-2-oxopentanoate  (cytosol)
   Genes: PP5128

234. 3-Methyl-2-oxopentanoate:NAD+ oxidoreductase(CoA-mehtylpropanoylating) (IR01797)
   NAD+ + CoA + (S)-3-Methyl-2-oxopentanoate -> NADH + CO2 + 2-Methylbutanoyl-CoA  (cytosol)
   Genes: PP4404 and PP4401 and PP4402 and PP4403

235. 2-Methylbutanoyl-CoA:(acceptor) 2,3-oxidoreductase (IR01798)
   FAD + 2-Methylbutanoyl-CoA -> FADH2 + 2-Methylbut-2-enoyl-CoA  (cytosol)
   Genes: PP2437 or PP2793

236. (2S,3S)-3-Hydroxy-2-methylbutanoyl-CoA hydro-liase (R) (IR06719)
   H2O + 2-Methylbut-2-enoyl-CoA -> (2S,3S)-3-Hydroxy-2-methylbutanoyl-CoA  (cytosol)
   Genes: PP2136 or PP3283 or PP3491 or PP2217 or PP4066 or PP1412 or PP1845 or PP4030

237. (2S,3S)-3-Hydroxy-2-methylbutanoyl-CoA:NAD+ oxidoreductase (RR02341)
   NAD+ + (2S,3S)-3-Hydroxy-2-methylbutanoyl-CoA <-> NADH + H+ + 2-Methylacetoacetyl-CoA  (cytosol)
   Genes: PP2136 or PP2047 or PP0302 or PP2214

238. Propanoyl-CoA:acetyl-CoA C-acyltransferase (R) (IR04959)
   CoA + 2-Methylacetoacetyl-CoA -> Acetyl-CoA + Propanoyl-CoA  (cytosol)
   Genes: PP3280 or PP2137 or PP0582

239. Acetyl-CoA:D-glucosamine-1-phosphate N-acetyltransferase (IR02782)
   Acetyl-CoA + D-Glucosamine 1-phosphate -> CoA + H+ + N-Acetyl-D-glucosamine 1-phosphate  (cytosol)
   Genes: PP5411

240. UTP:N-acetyl-alpha-D-glucosamine-1-phosphate uridylyltransferase (IR00224)
   UTP + H+ + N-Acetyl-D-glucosamine 1-phosphate -> Pyrophosphate + UDP-N-acetyl-D-glucosamine  (cytosol)
   Genes: PP5411

241. Phosphoenolpyruvate:UDP-N-acetyl-D-glucosamine1-carboxyvinyl-transferase (RR00364)
   UDP-N-acetyl-D-glucosamine + Phosphoenolpyruvate <-> Orthophosphate + UDP-N-acetyl-3-(1-carboxyvinyl)-D-glucosamine  (cytosol)
   Genes: PP0964

242. UDP-N-acetylmuramate:NADP+ oxidoreductase (R) (IR06190)
   NADPH + H+ + UDP-N-acetyl-3-(1-carboxyvinyl)-D-glucosamine -> NADP+ + UDP-N-acetylmuramate  (cytosol)
   Genes: PP1904

243. UDP-N-acetylmuramate:L-alanine ligase (ADP-forming) (IR01814)
   ATP + L-Alanine + UDP-N-acetylmuramate -> ADP + Orthophosphate + H+ + UDP-N-acetylmuramoyl-L-alanine  (cytosol)
   Genes: PP1338

244. UDP-N-acetyl-D-glucosamine 2-epimerase (RR03555)
   UDP-N-acetyl-D-glucosamine <-> UDP-N-acetyl-D-mannosamine  (cytosol)
   Genes: PP1811

245. MurAc(oyl-L-Ala-D-gamma-Glu-L-Lys-D-Ala-D-Ala)-diphospho-undecaprenol + UDP-N-acetyl-D-glucosamine >=< Undecaprenyl-diphospho-N-acetylmuramoyl-(N-acetylglucosamine)-L-alanyl-gamma-D-glutamyl-L-lysyl-D-alanyl-D-alanine + UDP (RR03047)
   UDP-N-acetyl-D-glucosamine + MurAc(oyl-L-Ala-D-gamma-Glu-L-Lys-D-Ala-D-Ala)-diphospho-undecaprenol <-> UDP + H+ + Undecaprenyl-diphospho-N-acetylmuramoyl-(N-acetylglucosamine)-L-alanyl-gamma-D-glutamyl-L-lysyl-D-alanyl-D-alanine  (cytosol)
   Genes: PP1337

246. Undecaprenyl-diphospho-N-acetylmuramoyl-(N-acetylglucosamine)-L-alanyl-gamma-D-glutamyl-L-lysyl-D-alanyl-D-alanine (IR02615)
   ATP + NH4+ + Undecaprenyl-diphospho-N-acetylmuramoyl-(N-acetylglucosamine)-L-alanyl-gamma-D-glutamyl-L-lysyl-D-alanyl-D-alanine -> ADP + Orthophosphate + 2 H+ + Undecaprenyl-diphospho-N-acetylmuramoyl-(N-acetylglucosamine)-L-alanyl-D-isoglutaminyl-L-lysyl-D-alanyl-D-alanine  (cytosol)
   Genes: PP5184 or PP5046 or PP5183 or PP5299 or PP4547 or PP3148

247. UDP-N-acetyl-D-glucosamine 2-epimerase (RR00223)
   H2O + UDP-N-acetyl-D-glucosamine <-> UDP + H+ + N-Acetyl-D-mannosamine  (cytosol)
   Genes: PP1811

248. Undecaprenyl-diphospho-N-acetylmuramoyl-L-alanyl-D-glutamyl-meso-2,6-diaminopimeloyl-D-alanyl-D-alanine +UDP-N-acetyl-D-glucosamine >=< Undecaprenyl-diphospho-N-acetylmuramoyl-(N-acetylglucosamine)-L-alanyl-D-glutamyl-meso-2,6-diaminopimeloyl-D-alany (IR02616)
   UDP-N-acetyl-D-glucosamine + Undecaprenyl-diphospho-N-acetylmuramoyl-L-alanyl-D-glutamyl-meso-2,6-diaminopimeloyl-D-alanyl-D-alanine -> UDP + H+ + Undecaprenyl-diphospho-N-acetylmuramoyl-(N-acetylglucosamine)-L-alanyl-D-glutamyl-meso-2,6-diaminopimeloyl-D-alanyl-D-alanine  (cytosol)
   Genes: PP1337

249. Undecaprenyl-diphospho-N-acetylmuramoyl-(N-acetylglucosamine)-L-alanyl-D-glutamyl-meso-2,6-diaminopimeloyl-D-alanyl-D-alanine:ammonia ligase (ADP-forming) (IR02617)
   ATP + 2 H+ + NH4+ + Undecaprenyl-diphospho-N-acetylmuramoyl-(N-acetylglucosamine)-L-alanyl-D-glutamyl-meso-2,6-diaminopimeloyl-D-alanyl-D-alanine -> ADP + Orthophosphate + Undecaprenyl-diphospho-N-acetylmuramoyl-(N-acetylglucosamine)-L-alanyl-D-glutaminyl-meso-2,6-diaminopimeloyl-D-alanyl-D-alanine  (cytosol)
   Genes: PP5184 or PP5046 or PP5183 or PP5299 or PP4547 or PP3148

250. PPTGS (IR04244)
   Undecaprenyl-diphospho-N-acetylmuramoyl-(N-acetylglucosamine)-L-alanyl-D-glutamyl-meso-2,6-diaminopimeloyl-D-alanyl-D-alanine -> H+ + Undecaprenyl diphosphate + Peptidoglycan subunit of Escherichia coli  (cytosol)

251. Undecaprenyl-diphosphate phosphohydrolase (RR03016)
   H2O + Undecaprenyl diphosphate <-> Orthophosphate + H+ + Undecaprenyl phosphate  (cytosol)
   Genes: PP2862

252. UDPMurAc(oyl-L-Ala-D-gamma-Glu-L-Lys-D-Ala-D-Ala):undecaprenyl-phosphate phospho-N-acetylmuramoyl-pentapeptide-transferase (RR03017)
   Undecaprenyl phosphate + UDP-N-acetylmuramoyl-L-alanyl-D-glutamyl-L-lysyl-D-alanyl-D-alanine <-> UMP + Undecaprenyl-diphospho-N-acetylmuramoyl-L-alanyl-D-glutamyl-L-lysyl-D-alanyl-D-alanine  (cytosol)
   Genes: PP1334

253. UDPMurAc(oyl-L-Ala-D-gamma-Glu-L-Lys-D-Ala-D-Ala):undecaprenyl-phosphate phospho-N-acetylmuramoyl-pentapeptide-transferase (RR03018)
   Undecaprenyl phosphate + UDPMurAc(oyl-L-Ala-D-gamma-Glu-L-Lys-D-Ala-D-Ala) <-> UMP + MurAc(oyl-L-Ala-D-gamma-Glu-L-Lys-D-Ala-D-Ala)-diphospho-undecaprenol  (cytosol)
   Genes: PP1334

254. ATP:nucleoside-phosphate phosphotransferase (RR00111)
   ATP + UMP <-> ADP + UDP  (cytosol)
   Genes: PP1771

255. Uridine 5'-monophosphate phosphohydrolase (IR00614)
   H2O + UMP -> Orthophosphate + Uridine  (cytosol)
   Genes: PP1414 or PP1620 or PP2531

256. Undecaprenyl-diphospho-N-acetylmuramoyl-L-alanyl-D-glutamyl-L-lysyl-D-alanyl-D-alanine + UDP-N-acetyl-D-glucosamine >=< Undecaprenyl-diphospho-N-acetylmuramoyl-(N-acetylglucosamine)-L-alanyl-D-glutamyl-L-lysyl-D-alanyl-D-alanine + UDP (IR02613)
   UDP-N-acetyl-D-glucosamine + Undecaprenyl-diphospho-N-acetylmuramoyl-L-alanyl-D-glutamyl-L-lysyl-D-alanyl-D-alanine -> UDP + H+ + Undecaprenyl-diphospho-N-acetylmuramoyl-(N-acetylglucosamine)-L-alanyl-D-glutamyl-L-lysyl-D-alanyl-D-alanine  (cytosol)
   Genes: PP1337

257. Undecaprenyl-diphospho-N-acetylmuramoyl-(N-acetylglucosamine)-L-alanyl-D-glutamyl-L-lysyl-D-alanyl-D-alanine:ammonia ligase(ADP-forming) (IR02614)
   ATP + NH4+ + Undecaprenyl-diphospho-N-acetylmuramoyl-(N-acetylglucosamine)-L-alanyl-D-glutamyl-L-lysyl-D-alanyl-D-alanine -> ADP + Orthophosphate + 2 H+ + Undecaprenyl-diphospho-N-acetylmuramoyl-(N-acetylglucosamine)-L-alanyl-D-glutaminyl-L-lysyl-D-alanyl-D-alanine  (cytosol)
   Genes: PP5184 or PP5046 or PP5183 or PP5299 or PP4547 or PP3148

258. UDP-N-acetylglucosamine acyltransferase (IR04256)
   UDP-N-acetyl-D-glucosamine + R-3-hydroxy-myristoyl-ACP -> UDP-3-O-(3-hydroxytetradecanoyl)-N-acetylglucosamine + acyl carrier protein  (cytosol)
   Genes: PP1603

259. UDP-3-O-(3-hydroxytetradecanoyl)-N-acetylglucosamine + H2O >=<UDP-3-O-(3-hydroxytetradecanoyl)-D-glucosamine + Acetate (IR02509)
   H2O + UDP-3-O-(3-hydroxytetradecanoyl)-N-acetylglucosamine -> Acetate + UDP-3-O-(3-hydroxytetradecanoyl)-D-glucosamine  (cytosol)
   Genes: PP1343

260. U23GAAT (IR04257)
   UDP-3-O-(3-hydroxytetradecanoyl)-D-glucosamine + R-3-hydroxy-myristoyl-ACP -> H+ + UDP-2,3-bis(3-hydroxytetradecanoyl)glucosamine + acyl carrier protein  (cytosol)
   Genes: PP1601

261. UDP-2,3-bis(3-hydroxytetradecanoyl)-beta-D-glucosamine:2,3-bis-(3-hydroxytetradecanoyl)-beta-D-glucosaminyl-1-phosphate (IR02521)
   UDP-2,3-bis(3-hydroxytetradecanoyl)glucosamine + 2,3-Bis(3-hydroxytetradecanoyl)-beta-D-glucosaminyl 1-phosphate -> UDP + H+ + 2,3,2',3'-Tetrakis(3-hydroxytetradecanoyl)-D-glucosaminyl-1,6-beta-D-glucosamine 1-phosphate  (cytosol)
   Genes: PP1604

262. ATP:2,3,2',3'-tetrakis(3-hydroxytetradecanoyl)-D-glucosaminyl-beta-D-1,6-glucosaminyl-beta-phosphate 4-O'-phosphotransferase (IR02524)
   ATP + 2,3,2',3'-Tetrakis(3-hydroxytetradecanoyl)-D-glucosaminyl-1,6-beta-D-glucosamine 1-phosphate -> ADP + H+ + 2,3,2'3'-Tetrakis(3-hydroxytetradecanoyl)-D-glucosaminyl-1,6-beta-D-glucosamine 1,4'-bisphosphate  (cytosol)
   Genes: PP1900

263. 2,3,2'3'-Tetrakis(3-hydroxytetradecanoyl)-D-glucosaminyl-1,6-beta-D-glucosamine 1,4'-bisphosphate +CMP-3-deoxy-D-manno-octulosonate >=<3-Deoxy-D-manno-octulosonyl-lipid IV(A) + CMP (IR02525)
   CMP-3-deoxy-D-manno-octulosonate + 2,3,2'3'-Tetrakis(3-hydroxytetradecanoyl)-D-glucosaminyl-1,6-beta-D-glucosamine 1,4'-bisphosphate -> CMP + H+ + 3-Deoxy-D-manno-octulosonyl-lipid IV(A)  (cytosol)
   Genes: PP4928

264. 3-Deoxy-D-manno-octulosonyl-lipid IV(A) +CMP-3-deoxy-D-manno-octulosonate >=<Di[3-deoxy-D-manno-octulosonyl]-lipid IV(A) + CMP (IR02623)
   CMP-3-deoxy-D-manno-octulosonate + 3-Deoxy-D-manno-octulosonyl-lipid IV(A) -> CMP + H+ + Di[3-deoxy-D-manno-octulosonyl]-lipid IV(A)  (cytosol)
   Genes: PP4928

265. UDP-2,3-bis(3-hydroxytetradecanoyl)glucosamine diphosphatase (IR02494)
   H2O + UDP-2,3-bis(3-hydroxytetradecanoyl)glucosamine -> 2 H+ + UMP + 2,3-Bis(3-hydroxytetradecanoyl)-beta-D-glucosaminyl 1-phosphate  (cytosol)
   Genes: PP2902

266. 3-Carboxy-3-hydroxy-4-methylpentanoate3-methyl-2-oxobutanoate-lyase (CoA-acetylating) (R) (IR05143)
   H2O + Acetyl-CoA + 3-Methyl-2-oxobutanoate -> CoA + H+ + 2-Isopropylmalate  (cytosol)
   Genes: PP1025

267. 2-Isopropylmalate hydro-lyase (RR02222)
   2-Isopropylmalate <-> H2O + 2-Isopropylmaleate  (cytosol)
   Genes: PP1986 and PP1985

268. 3-Isopropylmalate hydro-lyase (RR02244)
   3-Isopropylmalate <-> H2O + 2-Isopropylmaleate  (cytosol)
   Genes: PP1986 and PP1985

269. L-Malate glyoxylate-lyase (CoA-acetylating) (R) (IR04615)
   H2O + Acetyl-CoA + Glyoxylate -> CoA + H+ + (S)-Malate  (cytosol)
   Genes: PP0356

270. (S)-Malate:NAD+ oxidoreductase (RR00179)
   NAD+ + (S)-Malate <-> NADH + Oxaloacetate + H+  (cytosol)
   Genes: PP3591 or PP0654

271. Oxaloacetate carboxy-lyase (IR03535)
   Oxaloacetate + H+ -> CO2 + Pyruvate  (cytosol)
   Genes: PP5346 or PP1505

272. ATP:pyruvate,water phosphotransferase (IR03520)
   H2O + ATP + Pyruvate -> Orthophosphate + AMP + Phosphoenolpyruvate + 2 H+  (cytosol)
   Genes: PP2082

273. Phosphoenolpyruvate:3-phosphoshikimate5-O-(1-carboxyvinyl)-transferase (RR01999)
   Phosphoenolpyruvate + Shikimate 3-phosphate <-> Orthophosphate + 5-O-(1-Carboxyvinyl)-3-phosphoshikimate  (cytosol)
   Genes: PP1770

274. 5-O-(1-Carboxyvinyl)-3-phosphoshikimate phosphate-lyase (IR00945)
   5-O-(1-Carboxyvinyl)-3-phosphoshikimate -> Orthophosphate + Chorismate  (cytosol)
   Genes: PP1830

275. Chorismate:L-glutamine amido-ligase (IR00947)
   L-Glutamine + Chorismate -> L-Glutamate + 4-amino-4-deoxychorismate  (cytosol)
   Genes: PP2329

276. 4-amino-4-deoxychorismate pyruvate-lyase (IR02961)
   4-amino-4-deoxychorismate -> Pyruvate + H+ + 4-Aminobenzoate  (cytosol)
   Genes: PP1917

277. L-Cysteine L-homocysteine-lyase (deaminating) (R) (IR04850)
   Pyruvate + Hydrogen sulfide + NH4+ -> H2O + L-Cysteine  (cytosol)
   Genes: PP4594

278. 1-Deoxy-D-xylulose-5-phosphate pyruvate-lyase (carboxylating) (IR03023)
   Pyruvate + H+ + D-Glyceraldehyde 3-phosphate -> CO2 + 1-Deoxy-D-xylulose 5-phosphate  (cytosol)
   Genes: PP0527

279. 1-Deoxy-D-xylulose-5-phosphate isomeroreductase (R) (IR07449)
   NADPH + H+ + 1-Deoxy-D-xylulose 5-phosphate -> NADP+ + 2-C-Methyl-D-erythritol 4-phosphate  (cytosol)
   Genes: PP1597

280. CTP: 2-C-Methyl-D-erythritol 4-phosphate cytidylyltransferase (IR03021)
   CTP + H+ + 2-C-Methyl-D-erythritol 4-phosphate -> Pyrophosphate + 4-(Cytidine 5'-diphospho)-2-C-methyl-D-erythritol  (cytosol)
   Genes: PP1614

281. ATP: 4-(Cytidine 5'-diphospho)-2-C-methyl-D-erythritol2-phosphotransferase (IR03022)
   ATP + 4-(Cytidine 5'-diphospho)-2-C-methyl-D-erythritol -> ADP + H+ + 2-Phospho-4-(cytidine 5'-diphospho)-2-C-methyl-D-erythritol  (cytosol)
   Genes: PP0723

282. 2-Phospho-4-(cytidine 5'-diphospho)-2-C-methyl-D-erythritolCMP-lyase (cyclizing) (IR03024)
   2-Phospho-4-(cytidine 5'-diphospho)-2-C-methyl-D-erythritol -> CMP + 2-C-Methyl-D-erythritol 2,4-cyclodiphosphate  (cytosol)
   Genes: PP1618

283. 2-C-Methyl-D-erythritol 2,4-cyclodiphosphate + 2 H+ >=<1-Hydroxy-2-methyl-2-butenyl 4-diphosphate + H2O (IR03226)
   H+ + 2-C-Methyl-D-erythritol 2,4-cyclodiphosphate -> H2O + 1-Hydroxy-2-methyl-2-butenyl 4-diphosphate  (cytosol)
   Genes: PP0853

284. 1-Hydroxy-2-methyl-2-butenyl 4-diphosphate + 2 H+ >=<Isopentenyl diphosphate + H2O (IR03227)
   NADH + H+ + 1-Hydroxy-2-methyl-2-butenyl 4-diphosphate -> H2O + NAD+ + Isopentenyl diphosphate  (cytosol)
   Genes: PP0606

285. Isopentenyl-diphosphate delta3-delta2-isomerase (RR03582)
   Isopentenyl diphosphate <-> Dimethylallyl diphosphate  (cytosol)

286. Dimethylallyl-diphosphate:isopentenyl-diphosphatedimethylallyltranstransferase (IR00904)
   Isopentenyl diphosphate + Dimethylallyl diphosphate -> Pyrophosphate + Geranyl diphosphate  (cytosol)
   Genes: PP0528

287. Geranyl-diphosphate:isopentenyl-diphosphate geranyltrans-transferase (IR01104)
   Isopentenyl diphosphate + Geranyl diphosphate -> Pyrophosphate + trans,trans-Farnesyl diphosphate  (cytosol)
   Genes: PP0528

288. Farnesyl diphosphate:Isopentenyl diphosphate farnesyl transferase (IR09745)
   3 H+ + Isopentenyl diphosphate + trans,trans-Farnesyl diphosphate -> Pyrophosphate + trans,trans,cis-Geranylgeranyl diphosphate  (cytosol)
   Genes: PP1595

289. di-trans,poly-cis-Decaprenyl-diphosphate:isopentenyl-diphosphateundecaprenylcistransferase (IR03420)
   7 Isopentenyl diphosphate + trans,trans,cis-Geranylgeranyl diphosphate -> 7 Pyrophosphate + di-trans,poly-cis-Undecaprenyl diphosphate  (cytosol)
   Genes: PP1595

290. 2-Amino-4-hydroxy-6-hydroxymethyl-7,8-dihydropteridine:4-aminobenzoate2-amino-4-hydroxydihydropteridine-6-methenyltransferase (IR01734)
   4-Aminobenzoate + 2-Amino-4-hydroxy-6-hydroxymethyl-7,8-dihydropteridine -> H2O + Dihydropteroate  (cytosol)
   Genes: PP4717

291. 2-Amino-4-hydroxy-6-hydroxymethyl-7,8-dihydropteridine-diphosphate:4-aminobenzoate2-amino-4-hydroxydihydropteridine-6-methenyltransferase (IR01735)
   4-Aminobenzoate + 2-Amino-7,8-dihydro-4-hydroxy-6-(diphosphooxymethyl)pteridine -> Pyrophosphate + Dihydropteroate  (cytosol)
   Genes: PP4717

292. Chorismate pyruvatemutase (IR00946)
   Chorismate -> Prephenate  (cytosol)
   Genes: PP1770 and PP1769

293. L-Aspartate:2-oxoglutarate aminotransferase (R) (IR05334)
   L-Aspartate + H+ + Prephenate -> Oxaloacetate + L-Arogenate  (cytosol)
   Genes: PP1972 or PP3590

294. 2-Methylcitrate oxaloacetate-lyase (R) (IR04962)
   H2O + Oxaloacetate + Propanoyl-CoA -> CoA + H+ + 2-Methylcitrate  (cytosol)
   Genes: PP2335

295. 2-Hydroxybutane-1,2,3-tricarboxylate hydro-lyase (IR02466)
   2-Methylcitrate -> H2O + (Z)-But-2-ene-1,2,3-tricarboxylate  (cytosol)
   Genes: PP2338

296. (2S,3R)-3-Hydroxybutane-1,2,3-tricarboxylate hydro-lyase (RR02467)
   (2S,3R)-3-Hydroxybutane-1,2,3-tricarboxylate <-> H2O + (Z)-But-2-ene-1,2,3-tricarboxylate  (cytosol)
   Genes: PP2336

297. L-Arogenate hydro-lyase (decarboxylating) (IR00394)
   L-Arogenate -> H2O + CO2 + L-Phenylalanine  (cytosol)
   Genes: PP1769

298. L-Phenylalanine,tetrahydrobiopterin:oxygen oxidoreductase(4-hydroxylating) (IR01001)
   Oxygen + L-Phenylalanine + Tetrahydrobiopterin -> H2O + L-Tyrosine + Dihydrobiopterin  (cytosol)
   Genes: PP4490

299. L-Tyrosine carboxy-lyase (IR00434)
   L-Tyrosine -> CO2 + Tyramine  (cytosol)
   Genes: PP2552

300. NADH:6,7-dihydropteridine oxidoreductase (IR00999)
   NADH + H+ + Dihydrobiopterin -> NAD+ + Tetrahydrobiopterin  (cytosol)
   Genes: PP2432

301. L-Phenylalanine carboxy-lyase (IR00401)
   L-Phenylalanine + H+ -> CO2 + Phenethylamine  (cytosol)
   Genes: PP2552

302. Prephenate hydro-lyase (decarboxylating) (IR00841)
   H+ + Prephenate -> H2O + CO2 + Phenylpyruvate  (cytosol)
   Genes: PP1769

303. Phenylpyruvate:oxygen oxidoreductase (hydroxylating,decarboxylating) (IR00840)
   Oxygen + H+ + Phenylpyruvate -> CO2 + 2-Hydroxyphenylacetate  (cytosol)
   Genes: PP2554 or PP3433

304. Prephenate:NAD+ oxidoreductase(decarboxylating) (IR00955)
   NAD+ + Prephenate -> NADH + CO2 + 3-(4-Hydroxyphenyl)pyruvate  (cytosol)
   Genes: PP1770 and PP1769

305. 4-Hydroxyphenylpyruvate:oxygen oxidoreductase(hydroxylating,decarboxylating) (IR01445)
   Oxygen + 3-(4-Hydroxyphenyl)pyruvate -> CO2 + Homogentisate  (cytosol)
   Genes: PP2554 or PP3433

306. Homogentisate:oxygen 1,2-oxidoreductase (decyclizing) (IR01443)
   Oxygen + Homogentisate -> H+ + 4-Maleylacetoacetate  (cytosol)
   Genes: PP4621

307. 4-Maleylacetoacetate cis-trans-isomerase (IR01804)
   4-Maleylacetoacetate -> 4-Fumarylacetoacetate  (cytosol)
   Genes: PP4619

308. 4-Fumarylacetoacetate fumarylhydrola (R) (IR05211)
   H2O + 4-Fumarylacetoacetate -> H+ + Fumarate + Acetoacetate  (cytosol)
   Genes: PP4620

309. (R)-3-Hydroxybutanoate:NAD+ oxidoreductase (RR00833)
   NAD+ + (R)-3-Hydroxybutanoate <-> NADH + H+ + Acetoacetate  (cytosol)
   Genes: PP3073

310. 2-Phospho-D-glucerate hydro-lyase (RR00362)
   2-Phospho-D-glycerate <-> H2O + Phosphoenolpyruvate  (cytosol)
   Genes: PP1612

311. GTP:pyruvate O2-phosphotransferase (R) (IR07938)
   GDP + Phosphoenolpyruvate + H+ -> Pyruvate + GTP  (cytosol)
   Genes: PP1362 or PP4301 Closed in the default model.

312. ATP:pyruvate O2-phosphotransferase (R) (IR07898)
   ADP + Phosphoenolpyruvate + H+ -> ATP + Pyruvate  (cytosol)
   Genes: PP1362 or PP4301

313. dATP:pyruvate O2-phosphotransferase (R) (IR07969)
   Phosphoenolpyruvate + H+ + dADP -> Pyruvate + dATP  (cytosol)
   Genes: PP1362 or PP4301 Closed in the default model.

314. ATP:nucleoside-diphosphate phosphatransferase (RR03591)
   ATP + dADP <-> ADP + dATP  (cytosol)
   Genes: PP0849

315. dATP:pyruvate O2-phosphotransferase (R) (IR05416)
   Phosphoenolpyruvate + H+ + dGDP -> Pyruvate + dGTP  (cytosol)
   Genes: PP1362 or PP4301 Closed in the default model.

316. ATP:nucleoside-diphosphate phosphatransferase (RR01038)
   ATP + dGDP <-> ADP + dGTP  (cytosol)
   Genes: PP0849

317. dGTP triphosphohydrolase (IR01037)
   H2O + 4 H+ + dGTP -> Deoxyguanosine + Triphosphate  (cytosol)
   Genes: PP2012 or PP2102

318. Orthophosphate:oxaloacetate carboxyl-lyase (phosphorylating) (R) (IR04559)
   H2O + CO2 + Phosphoenolpyruvate -> Orthophosphate + Oxaloacetate + H+  (cytosol)
   Genes: PP1505

319. Phosphoenolpyruvate:D-erythrose-4-phosphateC-(1-carboxyvinyl)transferase (phosphate hydrolysing,2-carboxy-2-oxoethyl-forming) (IR01017)
   H2O + Phosphoenolpyruvate + D-Erythrose 4-phosphate -> Orthophosphate + 2-Dehydro-3-deoxy-D-arabino-heptonate 7-phosphate  (cytosol)
   Genes: PP1866 or PP2324 or PP3080

320. 2-Dehydro-3-deoxy-D-arabino-heptonate 7-phosphate phosphate-lyase(cyclyzing) (IR01746)
   2-Dehydro-3-deoxy-D-arabino-heptonate 7-phosphate -> Orthophosphate + 3-Dehydroquinate  (cytosol)
   Genes: PP5078

321. 3-Dehydroquinate hydro-lyase (RR01747)
   3-Dehydroquinate <-> H2O + 3-Dehydroshikimate  (cytosol)
   Genes: PP2407 or PP3003 or PP0560

322. 3-Dehydroshikimate hydro-lyase (RR03757)
   3-Dehydroshikimate <-> H2O + 3,4-Dihydroxybenzoate  (cytosol)
   Genes: PP2407 or PP3003 or PP0560

323. Protocatechuate:oxygen 4,5-oxidoreductase (decyclizing) (IR03762)
   Oxygen + H+ + 3,4-Dihydroxybenzoate -> 4-Carboxy-2-hydroxymuconate semialdehyde  (cytosol)
   Genes: PP2518

324. Protocatechuate:oxygen 3,4-oxidoreductase (decyclizing) (IR03761)
   Oxygen + 3,4-Dihydroxybenzoate -> 2 H+ + 3-Carboxy-cis,cis-muconate  (cytosol)
   Genes: PP4656 and PP4655

325. 2-Carboxy-2,5-dihydro-5-oxofuran-2-acetate lyase (decyclizing) (RR01898)
   2-Carboxy-2,5-dihydro-5-oxofuran-2-acetate <-> H+ + 3-Carboxy-cis,cis-muconate  (cytosol)
   Genes: PP1379

326. Shikimate:NADP+ 5-oxidoreductase (RR01358)
   NADP+ + Shikimate <-> NADPH + H+ + 3-Dehydroshikimate  (cytosol)
   Genes: PP0074 or PP2608 or PP2406 or PP3002 or PP3768

327. 2-Dehydro-3-deoxy-D-octonate-8-phosphateD-arabinose-5-phosphate-lyase (pyruvate-phosphorylating) (R) (IR06237)
   H2O + Phosphoenolpyruvate + D-Arabinose 5-phosphate -> Orthophosphate + 3-Deoxy-D-manno-octulosonate 8-phosphate  (cytosol)
   Genes: PP1611 or PP1807

328. 3-Deoxy-D-manno-octulosonate-8-phosphate 8-phosphohydrolase (IR01932)
   H2O + 3-Deoxy-D-manno-octulosonate 8-phosphate -> Orthophosphate + 3-Deoxy-D-manno-octulosonate  (cytosol)
   Genes: PP0956

329. CTP:3-deoxy-D-manno-octulosonate cytidylyltransferase (IR01933)
   CTP + 3-Deoxy-D-manno-octulosonate -> Pyrophosphate + CMP-3-deoxy-D-manno-octulosonate  (cytosol)
   Genes: PP1902

330. (S)-Malate:NADP+ oxidoreductase(oxaloacetate-decarboxylating) (IR03534)
   NADP+ + (S)-Malate -> NADPH + CO2 + Pyruvate  (cytosol)
   Genes: PP5346 or PP5085 or PP1505

331. (S)-Malate:(acceptor) oxidoreductase (IR00799)
   FAD + (S)-Malate -> Oxaloacetate + FADH2  (cytosol)
   Genes: PP1251 or PP0751 or PP2925

332. Propanoyl-CoA:(acceptor) 2,3-oxidoreductase (RR00579)
   FAD + 4 H+ + Propanoyl-CoA <-> Propenoyl-CoA + FADH2  (cytosol)
   Genes: PP2437 or PP2793

333. 3-Hydroxypropionyl-CoA hydro-lyase (RR03900)
   3-Hydroxypropionyl-CoA <-> H2O + Propenoyl-CoA  (cytosol)
   Genes: PP2136 or PP3283 or PP3491 or PP2217 or PP4066 or PP1412 or PP1845 or PP4030

334. Propanoyl-CoA:acetyl-CoA C-acyltransferase (RR04042)
   Propanoyl-CoA + Chenodeoxycholoyl-CoA <-> CoA + 3alpha,7alpha-Dihydroxy-5beta-cholestanoyl-CoA  (cytosol)
   Genes: PP3280 or PP2137 or PP0582

335. 3alpha,7alpha-Dihydroxy-5beta-cholestanoyl-CoA + FAD >=<3alpha,7alpha-Dihydroxy-5beta-cholest-24-enoyl-CoA + FADH2 (IR04043)
   FAD + 3alpha,7alpha-Dihydroxy-5beta-cholestanoyl-CoA -> FADH2 + 3alpha,7alpha-Dihydroxy-5beta-cholest-24-enoyl-CoA  (cytosol)
   Genes: PP3492 or PP2216 or PP0370 or PP0368 or PP3725

336. Propinol adenylate:CoA ligase (AMP-forming) (RR00581)
   CoA + Propinol adenylate <-> AMP + 2 H+ + Propanoyl-CoA  (cytosol)
   Genes: PP4702 or PP4487 or PP2351 or PP2213

337. Propanoyl-CoA:acetyl-CoA C-acyltransferase (RR03941)
   Propanoyl-CoA + Choloyl-CoA <-> CoA + 3alpha,7alpha,12alpha-Trihydroxy-5beta-24-oxocholestanoyl-CoA  (cytosol)
   Genes: PP3280 or PP2137 or PP0582

338. Propanoyl-CoA:acetyl-CoA C-acyltransferase (RR04118)
   Propanoyl-CoA + Chenodeoxyglycocholoyl-CoA <-> CoA + 3alpha,7alpha-Dihydroxy-5beta-24-oxocholestanoyl-CoA  (cytosol)
   Genes: PP3280 or PP2137 or PP0582

339. Propanoyl-CoA:carbon-dioxide ligase (ADP-forming) (IR01040)
   ATP + Propanoyl-CoA + HCO3- -> ADP + Orthophosphate + H+ + (S)-2-Methyl-3-oxopropanoyl-CoA  (cytosol)
   Genes: PP4065 and PP4067

340. (R)-2,3-Dihydroxy-3-methylpentanoate hydro-lyase (IR04184)
   (R)-2,3-Dihydroxy-3-methylpentanoate -> H2O + (R)-2-Oxo-3-methylpentanoate  (cytosol)
   Genes: PP5128

341. Succinyl-CoA:acetyl-CoA C-acyltransferase (R) (IR04882)
   CoA + 3-Oxoadipyl-CoA -> Acetyl-CoA + Succinyl-CoA  (cytosol)
   Genes: PP3280 or PP2137 or PP1377 or PP0582

342. O3-Acetyl-L-serine acetate-lyase (adding hydrogen sulfide) (IR01775)
   H+ + Thiosulfate + O-Acetyl-L-serine -> Acetate + S-Sulfo-L-cysteine  (cytosol)
   Genes: PP4571 or PP0659 or PP1654

343. D-Glyceraldehyde-3-phosphate:NAD+ oxidoreductase(phosphorylating) (RR00685)
   NAD+ + Orthophosphate + D-Glyceraldehyde 3-phosphate <-> NADH + H+ + 1,3-Bisphospho-D-glycerate  (cytosol)
   Genes: PP1009

344. ATP:3-phospho-D-glycerate 1-phosphotransferase (RR03675)
   ATP + 3-Phospho-D-glycerate <-> ADP + 1,3-Bisphospho-D-glycerate  (cytosol)
   Genes: PP4963

345. Sedoheptulose-7-phosphate:D-glyceraldehyde-3-phosphateglyceronetransferase (RR01018)
   D-Glyceraldehyde 3-phosphate + Sedoheptulose 7-phosphate <-> D-Fructose 6-phosphate + D-Erythrose 4-phosphate  (cytosol)
   Genes: PP2168

346. D-Mannose-6-phosphate ketol-isomerase (RR00465)
   D-Mannose 6-phosphate <-> D-Fructose 6-phosphate  (cytosol)
   Genes: PP4860 or PP1277

347. D-Glucose-6-phosphate ketol-isomerase (RR00464)
   D-Glucose 6-phosphate <-> D-Fructose 6-phosphate  (cytosol)
   Genes: PP4701 or PP1808

348. L-Glutamine:D-fructose-6-phosphate aminotransferase (hexoseisomerizing) (IR00461)
   L-Glutamine + D-Fructose 6-phosphate -> L-Glutamate + D-Glucosamine 6-phosphate  (cytosol)
   Genes: PP5409

349. D-Glucosamine 1-phosphate 1,6-phosphomutase (R) (IR05500)
   D-Glucosamine 6-phosphate -> D-Glucosamine 1-phosphate  (cytosol)
   Genes: PP4716

350. ATP:D-fructose-6-phosphate 1-phosphotransferase (IR00450)
   ATP + D-Fructose 6-phosphate -> ADP + H+ + D-Fructose 1,6-bisphosphate  (cytosol) Closed in the default model.

351. D-Fructose-1,6-bisphosphate 1-phosphohydrolase (IR00455)
   H2O + D-Fructose 1,6-bisphosphate -> Orthophosphate + D-Fructose 6-phosphate  (cytosol)
   Genes: PP5040

352. D-Erythrose 4-phosphate + NAD+ + H2O >=< 4-Phospho-D-erythronate +NADH + H+ (RR01016)
   H2O + NAD+ + D-Erythrose 4-phosphate <-> NADH + 2 H+ + 4-Phospho-D-erythronate  (cytosol)
   Genes: PP4964

353. 4-Phospho-D-erythronate + NAD+ >=<2-Oxo-3-hydroxy-4-phosphobutanoate + NADH (RR02347)
   NAD+ + 4-Phospho-D-erythronate <-> NADH + H+ + 2-Oxo-3-hydroxy-4-phosphobutanoate  (cytosol)
   Genes: PP2117

354. Sedoheptulose 1,7-bisphosphate D-glyceraldehyde-3-phosphate-lyase (R) (IR05396)
   4 H+ + Dihydroxyacetone phosphate + D-Erythrose 4-phosphate -> Sedoheptulose 1,7-bisphosphate  (cytosol)
   Genes: PP4960

355. Indole hydro-lyase (adding indoleglycerol-phosphate) (RR01300)
   D-Glyceraldehyde 3-phosphate + Indole <-> Indoleglycerol phosphate  (cytosol)
   Genes: PP0082 and PP0083

356. Glyoxylate carboxy-lyase (dimerizing) (IR00009)
   2 Glyoxylate + H+ -> CO2 + 2-Hydroxy-3-oxopropanoate  (cytosol)
   Genes: PP4297

357. (S)-2-Hydroxy-acid:oxygen 2-oxidoreductase (IR00241)
   Oxygen + Glycolate -> H2O2 + Glyoxylate  (cytosol)
   Genes: PP3745

358. ATP:4-amino-5-hydroxymethyl-2-methylpyrimidine 5-phosphotransferase (IR02007)
   ATP + 4-Amino-5-hydroxymethyl-2-methylpyrimidine -> ADP + H+ + 4-Amino-2-methyl-5-phosphomethylpyrimidine  (cytosol)
   Genes: PP4782

359. ATP:4-amino-2-methyl-5-phosphomethylpyrimidine phosphotransferase (IR04030)
   ATP + 4-Amino-2-methyl-5-phosphomethylpyrimidine -> ADP + 2-Methyl-4-amino-5-hydroxymethylpyrimidine diphosphate  (cytosol)
   Genes: PP4782

360. 2-Methyl-4-amino-5-hydroxymethylpyrimidine-diphosphate:4-methyl-5-(2-phosphoethyl)-thiazole2-methyl-4-aminopyridine-5-methenyltransferase (IR01834)
   H+ + 4-Methyl-5-(2-phosphoethyl)-thiazole + 2-Methyl-4-amino-5-hydroxymethylpyrimidine diphosphate -> Pyrophosphate + Thiamin monophosphate  (cytosol)
   Genes: PP4783 or PP1348

361. ATP:thiamin-phosphate phosphotransferase (IR00341)
   ATP + Thiamin monophosphate -> ADP + Thiamin diphosphate  (cytosol)
   Genes: PP0519

362. phosphoribosylaminoimidazole carboxylase (ATP-dependent) (IR09315)
   H2O + ATP + CO2 + Aminoimidazole ribotide -> ADP + Orthophosphate + 2 H+ + 1-(5-Phospho-D-ribosyl)-5-amino-4-imidazolecarboxylate  (cytosol)
   Genes: PP5335 and PP5336

363. 1-(5-Phosphoribosyl)-5-amino-4-carboxyimidazole:L-aspartate ligase(ADP-forming) (RR02510)
   ATP + L-Aspartate + 1-(5-Phospho-D-ribosyl)-5-amino-4-imidazolecarboxylate <-> ADP + Orthophosphate + H+ + 1-(5'-Phosphoribosyl)-5-amino-4-(N-succinocarboxamide)-imidazole  (cytosol)
   Genes: PP1240

364. AIRC3 (RR04371)
   1-(5-Phospho-D-ribosyl)-5-amino-4-imidazolecarboxylate <-> 5-phosphoribosyl-5-carboxyaminoimidazole  (cytosol)
   Genes: PP5336

365. Hydorogen-peroxide:hydrogen-peroxide oxidoreductase (IR00329)
   H2O2 + Methanol -> 2 H2O + Formaldehyde  (cytosol)
   Genes: PP2887 or PP0115 or PP0481 or PP3668 or PP0235

366. Methanol + PQQ >=< PQQH2 + Formaldehyde (IR03599)
   PQQ + Methanol -> Formaldehyde + PQQH2  (cytosol)
   Genes: PP2674

367. riboflavin synthase (IR04298)
   4-(1-D-Ribitylamino)-5-amino-2,6-dihydroxypyrimidine + 3,4-dihydroxy-2-butanone 4-phosphate -> 2 H2O + Orthophosphate + 6,7-Dimethyl-8-(1-D-ribityl)lumazine  (cytosol)
   Genes: PP0517

368. 6,7-Dimethyl-8-(1-D-ribityl)lumazine:6,7-dimethyl-8-(1-D-ribityl)lumazine 2,3-butanediyltransferase (IR00048)
   2 6,7-Dimethyl-8-(1-D-ribityl)lumazine -> Riboflavin + 4-(1-D-Ribitylamino)-5-amino-2,6-dihydroxypyrimidine  (cytosol)
   Genes: (PP2916 and PP0517) or (PP0515 and PP0517)

369. ATP:riboflavin 5'-phosphotransferase (IR00293)
   ATP + Riboflavin -> ADP + FMN + H+  (cytosol)
   Genes: PP0602

370. ATP:FMN adenylyltransferase (IR00114)
   ATP + FMN + H+ -> Pyrophosphate + FAD  (cytosol)
   Genes: PP0602

371. Phosphatidylserine synthase (Ecoli) (RR08952)
   50 L-Serine + CDPdiacylglycerol (E coli) ** <-> 50 CMP + 50 H+ + phosphatidylserine (Ecoli) **  (cytosol)
   Genes: PP4677 or PP3664

372. Phosphatidylserine decarboxylase (Ecoli) (IR08951)
   50 H+ + phosphatidylserine (Ecoli) ** -> 50 CO2 + Phosphatidylethanolamine (Ecoli) **  (cytosol)
   Genes: PP4908

373. ethanolamine phosphotransferase (IR08937)
   50 CMP + 50 H+ + Phosphatidylethanolamine (Ecoli) ** -> 50 CDPethanolamine + 1,2-Diacylglycerol (E.coli) **  (cytosol)

374. DAGK_EC (IR08975)
   50 ATP + 1,2-Diacylglycerol (E.coli) ** -> 50 ADP + 50 H+ + phosphatidate (E.coli) **  (cytosol)
   Genes: PP2973 or PP1636

375. L-Serine hydro-lyase (deaminating) (IR00328)
   L-Serine -> H2O + 2-Aminoacrylate  (cytosol)
   Genes: PP0987 or PP3144 or PP0297